One subsystem of KBase model GCF_000011245.1, a genome-scale metabolic model of Oceanobacillus iheyensis HTE831: 16 reactions and 25 genes.
The model file names no subsystems; reactions are grouped by the subsystem or pathway that their identifiers have in BiGG, VMH, KEGG or MetaCyc, so a group may be only a fragment of its pathway.

1. (R)-Glycerate:NAD+ oxidoreductase, EC 1.1.1.60
   NAD + Glycerate <=> NADH + H+ + Tartronate semialdehyde  (cytosol)
   Genes: OB_RS03125

2. (R)-Glycerate:NADP+ oxidoreductase, EC 1.1.1.60
   NADP + Glycerate <=> NADPH + H+ + Tartronate semialdehyde  (cytosol)
   Genes: OB_RS03125

3. isocitrate glyoxylate-lyase (succinate-forming), EC 4.1.3.1
   Isocitrate <=> Succinate + Glyoxalate  (cytosol)
   Genes: OB_RS12350

4. Glycolate:NADP+ oxidoreductase, EC 1.1.1.26, 1.1.1.79
   NADP + Glycolate <=> NADPH + Glyoxalate + H+  (cytosol)
   Genes: OB_RS14550 and OB_RS12120

5. Glycolate:NAD+ oxidoreductase, EC 1.1.1.26, 1.1.1.29, 1.1.99.14
   NAD + Glycolate <=> NADH + Glyoxalate + H+  (cytosol)
   Genes: OB_RS14550 and OB_RS12120

6. aldehyde dehydrogenase (glyoxylate, NAD)
   H2O + NAD + Glyoxalate <=> NADH + 2 H+ + Oxalate  (cytosol)
   Genes: OB_RS01305 and OB_RS16505 and OB_RS13000 and OB_RS02640 and OB_RS09550

7. 4-hydroxy-2-oxoglutarate glyoxylate-lyase (pyruvate-forming), EC 4.1.3.16, 4.1.3.42
   4-Hydroxy-2-oxoglutarate <=> Pyruvate + Glyoxalate  (cytosol)
   Genes: OB_RS13825 and OB_RS11375

8. glycolaldehyde:NAD+ oxidoreductase, EC 1.2.1.21
   H2O + NAD + Glycolaldehyde => NADH + 2 H+ + Glycolate  (cytosol)
   Genes: OB_RS02680

9. Glycolate:oxygen 2-oxidoreductase, EC 1.1.3.15
   O2 + Glycolate => H2O2 + Glyoxalate  (cytosol)
   Genes: OB_RS14470

10. hydrogen-peroxide:hydrogen-peroxide oxidoreductase, EC 1.11.1.21, 1.11.1.6
   2 H2O2 => 2 H2O + O2  (cytosol)
   Genes: OB_RS03395 and OB_RS14210 and OB_RS02395 and OB_RS16620 and OB_RS13610

11. tartrate dehydrogenase, EC 1.1.1.93
   NAD + Tartrate <=> NADH + H+ + Oxaloglycolate  (cytosol)
   Genes: OB_RS03625

12. meso-Tartaric acid:NAD+ oxidoreductase, EC 1.1.1.93
   NAD + meso-Tartrate <=> NADH + H+ + Oxaloglycolate  (cytosol)
   Genes: OB_RS03625

13. 10-Formyltetrahydrofolate amidohydrolase, EC 3.5.1.10
   H2O + 10-Formyltetrahydrofolate => Formate + H+ + Tetrahydrofolate  (cytosol)
   Genes: OB_RS13775

14. Formate:NAD+ oxidoreductase, EC 1.17.1.9, 1.2.1.2
   NAD + Formate => NADH + CO2  (cytosol)
   Genes: OB_RS03895

15. L-Glutamate:ferredoxin oxidoreductase (transaminating), EC 1.4.7.1
   2 L-Glutamate + 2 Oxidizedferredoxin <=> 2-Oxoglutarate + L-Glutamine + 2 H+ + 2 Reducedferredoxin  (cytosol)
   Genes: OB_RS17365 and OB_RS03795

16. 2-Phosphoglycolate phosphohydrolase, EC 3.1.3.18
   H2O + 2-Phosphoglycolate => Phosphate + Glycolate  (cytosol)
   Genes: OB_RS08840 and OB_RS13915

Genes: OB_RS03125, OB_RS12350, OB_RS14550, OB_RS12120, OB_RS02680, OB_RS01305, OB_RS16505, OB_RS13000, OB_RS02640, OB_RS09550, OB_RS03395, OB_RS14210, OB_RS02395, OB_RS16620, OB_RS13610, OB_RS03625, OB_RS14470, OB_RS13825, OB_RS11375, OB_RS13775, OB_RS17365, OB_RS03795, OB_RS03895, OB_RS08840, OB_RS13915

Subsystem: Glyoxylate and dicarboxylate metabolism